Cardiolipin Biosynthesis CL(20:4(5Z,8Z,11Z,14Z)/20:5(5Z,8Z,11Z,14Z,17Z)/20:3(11Z,14Z,17Z)/22:5(4Z,7Z,10Z,13Z,16Z)) (SMP0252005)

Organism: Homo sapiens
Category: Metabolite Pathway / Metabolic

Description
Cardiolipin (CL) is an important component of the inner mitochondrial membrane where it constitutes about 20% of the total lipid composition. It is essential for the optimal function of numerous enzymes that are involved in mitochondrial energy metabolism (Wikipedia). Cardiolipin biosynthesis occurs mainly in the mitochondria, but there also exists an alternative synthesis route for CDP-diacylglycerol that takes place in the endoplasmic reticulum. This second route may supplement this pathway. All membrane-localized enzymes are coloured dark green in the image. First, dihydroxyacetone phosphate (or glycerone phosphate) from glycolysis is used by the cytosolic enzyme glycerol-3-phosphate dehydrogenase [NAD(+)] to synthesize sn-glycerol 3-phosphate. Second, the mitochondrial outer membrane enzyme glycerol-3-phosphate acyltransferase esterifies an acyl-group to the sn-1 position of sn-glycerol 3-phosphate to form 1-acyl-sn-glycerol 3-phosphate (lysophosphatidic acid or LPA). Third, the enzyme 1-acyl-sn-glycerol-3-phosphate acyltransferase converts LPA into phosphatidic acid (PA or 1,2-diacyl-sn-glycerol 3-phosphate) by esterifying an acyl-group to the sn-2 position of the glycerol backbone. PA is then transferred to the inner mitochondrial membrane to continue cardiolipin synthesis. Fourth, magnesium-dependent phosphatidate cytidylyltransferase catalyzes the conversion of PA into CDP-diacylglycerol. Fifth, CDP-diacylglycerol--glycerol-3-phosphate 3-phosphatidyltransferase synthesizes phosphatidylglycerophosphate (PGP). Sixth, phosphatidylglycerophosphatase and protein-tyrosine phosphatase dephosphorylates PGP to form phosphatidylglycerol (PG). Last, cardiolipin synthase catalyzes the synthesis of cardiolipin by transferring a phosphatidyl group from a second CDP-diacylglycerol to PG. It requires a divalent metal cation cofactor.

Reactions among these elements
1. Dihydroxyacetone phosphate + NADH => Glycerol 3-phosphate + NAD; catalysed by Glycerol-3-phosphate dehydrogenase [NAD(+)], cytoplasmic (GPD1)
2. CDP-DG(20:4(5Z,8Z,11Z,14Z)/20:5(5Z,8Z,11Z,14Z,17Z)) + Glycerol 3-phosphate => PGP(20:4(5Z,8Z,11Z,14Z)/20:5(5Z,8Z,11Z,14Z,17Z)) + Cytidine monophosphate; catalysed by CDP-diacylglycerol--glycerol-3-phosphate 3-phosphatidyltransferase, mitochondrial
3. Arachidonyl-CoA + Glycerol 3-phosphate => Coenzyme A + LysoPA(20:4(5Z,8Z,11Z,14Z)/0:0); catalysed by Glycerol-3-phosphate acyltransferase (GPAM)
4. LysoPA(20:4(5Z,8Z,11Z,14Z)/0:0) + Eicosapentaenoyl-CoA => Coenzyme A + PA(20:4(5Z,8Z,11Z,14Z)/20:5(5Z,8Z,11Z,14Z,17Z)); catalysed by 1-Acyl-sn-glycerol-3-phosphate acyltransferase epsilon

Proteins
Glycerol-3-phosphate dehydrogenase [NAD(+)], cytoplasmic (GPD1, P21695); 1-Acyl-sn-glycerol-3-phosphate acyltransferase epsilon (AGPAT5, Q9NUQ2); Phosphatidate cytidylyltransferase 2 (CDS2, O95674); CDP-diacylglycerol--glycerol-3-phosphate 3-phosphatidyltransferase, mitochondrial (PGS1, Q32NB8); Phosphatidylglycerophosphatase and protein-tyrosine phosphatase 1 (PTPMT1, Q8WUK0); Cardiolipin synthase (CRLS1, Q9UJA2); Glycerol-3-phosphate acyltransferase

Genes in the diagram
GPAM

Metabolites
Arachidonyl-CoA; CDP-DG(20:4(5Z,8Z,11Z,14Z)/20:5(5Z,8Z,11Z,14Z,17Z)); Coenzyme A; Cytidine monophosphate; Cytidine triphosphate; Dihydroxyacetone phosphate; Eicosapentaenoyl-CoA; Glycerol 3-phosphate; Hydrogen Ion; LysoPA(20:4(5Z,8Z,11Z,14Z)/0:0); NAD; NADH; PA(20:4(5Z,8Z,11Z,14Z)/20:5(5Z,8Z,11Z,14Z,17Z)); PG(16:0/16:0); PGP(20:4(5Z,8Z,11Z,14Z)/20:5(5Z,8Z,11Z,14Z,17Z)); Phosphate; Pyrophosphate; Water

References
PMID 16678169, PMID 21173190, PMID 22409430, PMID 18238778, PMID 24549054, PMID 7772607, PMID 14702039, PMID 17974005